Reactions with no subsystem in an organism or community that the file does not name (part 2 of 3)
Subsystem of Model Exported from COBRA Toolbox (emilpaulitz/PCM), a genome-scale metabolic model of an organism or community that the file does not name. It holds 240 reactions and 406 genes.

- H2O, water + 3'-Phosphoadenylyl sulfate → Orthophosphate + 4 H+, proton + Adenosine 5-phosphosulfate in the chloroplast. 3'-phospho-5'-adenylyl sulfate 3'-phosphohydrolase (EC 3.1.3.7), no gene assigned. Rhea 77639, 77640; KEGG R00508; MetaNetX MNXR190738. Imported from aragem model, gpr from Uniprot
- 2 H+, proton + 2 Reduced ferredoxin + [PR0101] 1-Hydroxy-2-methyl-2-butenyl_4-diphosphate → H2O, water + 2 Oxidized ferredoxin + Dimethylallyl_diphosphate in the chloroplast. dimethylallyl diphosphate:ferredoxin oxidoreductase (EC 1.17.7.4), encoded by ATBay_0_4G41420. KEGG R08210; MetaNetX MNXR111778.
- H2O, water + Glutamate + H+, proton + 2,3,4,5-Tetrahydrodipicolinate → alpha-Ketoglutarate, 2-Oxoglutarate + Diaminopimelate in the chloroplast. DAP aminotransferase (EC 2.6.1.83), encoded by ATBay_0_4G40700. Rhea 23988, 23989; KEGG R07613; MetaNetX MNXR97144.
- Ammonia + alpha-Ketoglutarate, 2-Oxoglutarate + 2 H+, proton + 2 Reduced ferredoxin → H2O, water + Glutamate + 2 Oxidized ferredoxin in the chloroplast. L-glutamate:ferredoxin oxidoreductase (deaminating) (EC 1.4.7.1), encoded by ATBay_0_2G40510 or ATBay_0_5G13020 or ATBay_0_5G52120. KEGG R10086; MetaNetX MNXR113463.
- H2O, water + Adenosine 3',5'-bisphosphate → Orthophosphate + Adenosine 5-monophosphate in the chloroplast. adenosine-3',5'-bisphosphate 3'-phosphohydrolase (EC 3.1.3.7, 3.1.3.97), no gene assigned. Rhea 10040, 10041; KEGG R00188; MetaNetX MNXR190736. Imported from aragem model, gpr from Uniprot
- H2O, water + Adenosine 5-monophosphate → Orthophosphate + Adenosine in the chloroplast. adenosine 5'-monophosphate phosphohydrolase (EC 3.1.3.5), encoded by GRMZM2G044819_T01.CDS or GRMZM2G044819_T02.CDS or GRMZM2G044819_T03.CDS. Rhea 29375, 29376; KEGG R00183; MetaNetX MNXR188533. Evidence and GPR from Uniprot or BRENDA
- Adenosine 5-triphosphate + Adenosine → Adenosine 5-diphosphate + Adenosine 5-monophosphate + H+, proton in the chloroplast. ATP:adenosine 5'-phosphotransferase (EC 2.7.1.20), encoded by GRMZM2G144245_T01.CDS or GRMZM2G051842_T01.CDS or GRMZM2G171400_T01.CDS or GRMZM2G473104_T01.CDS or GRMZM2G072091_T01.CDS or GRMZM2G121128_T01.CDS or GRMZM2G051842_T02.CDS. Rhea 20824, 20825; KEGG R00185; MetaNetX MNXR190585. Evidence and GPR from Uniprot or BRENDA
- H2O, water + Adenosine 5-monophosphate + H+, proton → Ammonia + Inosine 5-Monophosphate in the chloroplast. AMP aminohydrolase (EC 3.5.4.17, 3.5.4.6), encoded by Potri.006G102000 or Potri.016G119300 or Potri.010G034800. Rhea 14777, 14778; KEGG R00181; MetaNetX MNXR190279. Evidence and GPR from Uniprot or BRENDA
- Guanosine triphosphate + Aspartate + Inosine 5-Monophosphate → Orthophosphate + Guanosine diphosphate + 2 H+, proton + adenylo-succinate in the chloroplast. IMP_L-Aspartate ligase (EC 6.3.4.4), encoded by ATBay_0_3G53270. Rhea 15753, 15754; KEGG R01135; MetaNetX MNXR192666.
- Nicotinamide adenine dinucleotide phosphate - reduced + 2 S-Adenosylmethionine + tRNA containing 6-isopentenyladenosine + Sulfur donor ⇌ Nicotinamide adenine dinucleotide phosphate + Adenosylhomocysteine + L-Methionine + H+, proton + 5'-Deoxyadenosine + 2-Methylthio-N6-dimethylallyladenine in tRNA in the chloroplast. tRNA (N6-dimethylallyladenosine):sulfur-donor,S-adenosyl-L-methionine C2-methylthiotransferase (EC 2.8.4.3), encoded by ATBay_0_4G43400. KEGG R10645; MetaNetX MNXR113966.
- Nicotinamide adenine dinucleotide phosphate - reduced + S-Adenosylmethionine + tRNA containing 6-isopentenyladenosine + Sulfur donor ⇌ Nicotinamide adenine dinucleotide phosphate + L-Methionine + 5'-Deoxyadenosine + 2-Thio-N6-dimethylallyladenine in tRNA in the chloroplast. R10646 (EC 2.8.4.3), encoded by ATBay_0_4G43400. KEGG R10646; MetaNetX MNXR113967.
- S-Adenosylmethionine + 2-Thio-N6-dimethylallyladenine in tRNA ⇌ Adenosylhomocysteine + H+, proton + 2-Methylthio-N6-dimethylallyladenine in tRNA in the chloroplast. R10647 (EC 2.8.4.3), encoded by ATBay_0_4G43400. KEGG R10647; MetaNetX MNXR113968.
- Adenosine 5-triphosphate + 2 H+, proton + Bicarbonate → Adenosine 5-diphosphate + Carboxyphosphate in the chloroplast. ATP:HCO3- phosphotransferase (EC 6.3.5.5), encoded by ATBay_0_1G36850 or ATBay_0_3G36840. Rhea 46744, 46745; KEGG R10948; MetaNetX MNXR114256.
- Ammonia + Carboxyphosphate → Orthophosphate + 3 H+, proton + Carbamate in the chloroplast. R10949 (EC 6.3.5.5), encoded by ATBay_0_1G36850 or ATBay_0_3G36840. Rhea 46748, 46749; KEGG R10949; MetaNetX MNXR114257.
- Adenosine 5-triphosphate + Sulfate + H+, proton → Diphosphate, Pyrophosphate + Adenosine 5-phosphosulfate in the chloroplast. ATP sulfurylase (EC 2.7.7.4), encoded by ATBay_0_3G32170 or ATBay_0_4G21750 or ATBay_0_5G42820. Rhea 18133, 18134; KEGG R00529; MetaNetX MNXR188820.
- H2O, water + Adenosine 5-phosphosulfate → Adenosine 5-monophosphate + Sulfate + 2 H+, proton in the chloroplast. adenylylsulfate sulfohydrolase (EC 3.6.2.1), encoded by At3g56490. Rhea 17041, 17042; KEGG R00531; MetaNetX MNXR106564. Imported from aragem model, gpr from Uniprot
- 8 H+, proton + Nitrite + 6 Reduced ferredoxin → 2 H2O, water + Ammonia + 6 Oxidized ferredoxin in the chloroplast. Fd-NO2 reductase (EC 1.7.7.1), encoded by ATBay_0_2G16200. KEGG R00790; MetaNetX MNXR101983.
- H2O, water + Guanosine triphosphate → Orthophosphate + Guanosine diphosphate + H+, proton in the chloroplast. GTP phosphohydrolase (EC 3.6.1.5, 3.6.5.1, 3.6.5.2, 3.6.5.3), encoded by OtCpg00250. Rhea 19669, 19670; KEGG R00335; MetaNetX MNXR188537. Imported from aragem model, gpr from Uniprot
- 7 H+, proton + Sulfite + 6 Reduced ferredoxin → 3 H2O, water + 6 Oxidized ferredoxin + Hydrosulfide in the chloroplast. SO3 reductase (EC 1.8.7.1), encoded by ATBay_0_5G13430. KEGG R00859; MetaNetX MNXR104653.
- H2O, water + Cys-Gly → Glycine + Cysteine in the chloroplast. L-cysteinylglycine dipeptidase (EC 3.4.11.1, 3.4.11.2, 3.4.11.23, 3.4.13.-), encoded by At4g30910 or At4g30920. Rhea 28783, 28784; KEGG R00899; MetaNetX MNXR95828. Imported from aragem model, gpr from Uniprot
- Cysteine + [Protein]-L-cysteine ⇌ L-Alanine + [Protein]-S-sulfanyl-L-cysteine in the chloroplast. L-cysteine:sulfur-acceptor sulfurtransferase (EC 2.8.1.7), encoded by ATBay_0_1G17400. KEGG R11528; MetaNetX MNXR114822.
- [Protein]-L-cysteine + [Enzyme]-S-sulfanylcysteine ⇌ [Enzyme]-cysteine + [Protein]-S-sulfanyl-L-cysteine in the chloroplast. [enzyme]-S-sulfanylcysteine:sulfur-acceptor sulfurtransferase (EC 2.8.1.7), encoded by ATBay_0_1G17400. KEGG R11529.
- [Protein]-S-sulfanyl-L-cysteine + Thioredoxin → H+, proton + Hydrosulfide + [Protein]-L-cysteine + Thioredoxin disulfide in the chloroplast. R12690 (EC 2.8.1.2), no gene assigned. KEGG R12690; MetaNetX MNXR192772. Evidence and GPR from Uniprot or BRENDA
- H+, proton + meso-Diaminopimelate → CO2, carbon dioxide + Lysine in the chloroplast. DAP decarboxylase (EC 4.1.1.20), encoded by ATBay_0_3G23510 or ATBay_0_5G20050. Rhea 15101, 15102; KEGG R00451; MetaNetX MNXR190874.
- Nicotinamide adenine dinucleotide phosphate + Formate ⇌ Nicotinamide adenine dinucleotide phosphate - reduced + CO2, carbon dioxide in the chloroplast. formate:NADP+ oxidoreductase (EC 1.17.1.10), encoded by GRMZM2G085078_T01.CDS or GRMZM2G085078_T02.CDS. Rhea 12000, 12001; KEGG R00134; MetaNetX MNXR106403. Evidence and GPR from Uniprot or BRENDA
- H+, proton + 2 Reduced ferredoxin + 2-C-Methyl-D-erythritol 2 4-cyclodiphosphate → H2O, water + 2 Oxidized ferredoxin + [PR0101] 1-Hydroxy-2-methyl-2-butenyl_4-diphosphate in the chloroplast. (E)-4-hydroxy-3-methylbut-2-enyl-diphosphate synthase (EC 1.17.7.1), no gene assigned. KEGG R08689; MetaNetX MNXR196167.
- H2O, water + Nicotinamide adenine dinucleotide + 3-Aminopropanal → Nicotinamide adenine dinucleotide - reduced + H+, proton + beta-Alanine in the chloroplast. 3-aminopropanal:NAD+ oxidoreductase (EC 1.2.1.19, 1.2.1.3, 1.2.1.5), encoded by At4g34240 or At1g74920. Rhea 30695, 30696; KEGG R00904; MetaNetX MNXR152952. Imported from aragem model, gpr from Uniprot
- S-Adenosylmethionine + Tetrahydropteroyltri-L-glutamate ⇌ Adenosylhomocysteine + H+, proton + 5-Methyltetrahydropteroyltri-L-glutamate in the chloroplast. adomet-dependent methyltransferase (EC 2.1.1.-), no gene assigned. see doi.org/10.1074/jbc.M313250200
- Adenosine 5-triphosphate + H+, proton + dGDP → Adenosine 5-diphosphate + dGTP in the chloroplast. ATP:dGDP phosphotransferase (EC 2.7.4.6), encoded by At4g11010 or At5g63310 or At4g23900. Rhea 27690, 27691; KEGG R01857; MetaNetX MNXR96118.
- Phosphoenolpyruvate + 2 H+, proton + dGDP → Pyruvate + dGTP in the chloroplast. dGTP:pyruvate 2-O-phosphotransferase (EC 2.7.1.40), encoded by (At1g32440 and At3g22960) or (At3g22960 and At5g52920). Rhea 30791, 30792; KEGG R01858; MetaNetX MNXR95613.
- (R)-S-Lactoylglutathione ⇌ Glutathione + H+, proton + Methylglyoxal in the chloroplast. (R)-S-Lactoylglutathione methylglyoxal-lyase (isomerizing) (EC 4.4.1.5), encoded by At1g67280. Rhea 19069, 19070; KEGG R02530; MetaNetX MNXR100355.
- H2O, water + Glutathione → Glutamate + Cys-Gly in the chloroplast. glutathione gamma-glutamylaminopeptidase (EC 3.4.19.13), encoded by unknown gene. Rhea 28807, 28808; KEGG R00494; MetaNetX MNXR100136. Evidence and GPR from Uniprot or BRENDA
- Glutamate + H+, proton ⇌ D-Glutamate in the chloroplast. glutamate racemase (EC 5.1.1.3), encoded by A0A9Q0BYR0. Rhea 12813, 12814; KEGG R00260; MetaNetX MNXR100288. Evidence exists only for production of D-glutamate, so there must be some way to get rid of it
- Adenosine 5-triphosphate + H+, proton + Adenylyl selenate → Adenosine 5-diphosphate + 3'-Phosphoadenylyl selenate in the chloroplast. ATP:adenylylsulfate 3'-phosphotransferase (EC 2.7.1.25), encoded by At2g14750 or At5g67520 or At4g39940. KEGG R04928; MetaNetX MNXR190609. Imported from aragem model, gpr from Uniprot
- Nicotinamide adenine dinucleotide phosphate - reduced + 3'-Phosphoadenylyl selenate → Nicotinamide adenine dinucleotide phosphate + 5 H+, proton + Selenite + Adenosine 3',5'-bisphosphate in the chloroplast. rxn11637, encoded by unknown gene. KEGG R04940; MetaNetX MNXR109237. Evidence and GPR from Uniprot or BRENDA
- 3 H+, proton + [PR0101] Isopentenyl_diphosphate + Geranylgeranyl_diphosphate → Diphosphate, Pyrophosphate + all-trans-Pentaprenyl diphosphate in the chloroplast. geranylgeranyl-diphosphate:isopentenyl-diphosphate transtransferase (EC 2.5.1.81), encoded by A0A0U3BRC5. Rhea 25694, 25695; KEGG R07475; MetaNetX MNXR145011. Imported from aragem model, gpr from Uniprot
- [PR0101] Isopentenyl_diphosphate + all-trans-Pentaprenyl diphosphate → Diphosphate, Pyrophosphate + all-trans-Hexaprenyl diphosphate in the chloroplast. PPTT (EC 2.5.1.-), encoded by At4g36810 or At1g78510 or At3g14530 or At2g18620 or At3g29430 or At3g14550 or At1g22940 or At3g14510 or At3g32040. KEGG R05613; MetaNetX MNXR146117. Imported from aragem model, gpr from Uniprot
- [PR0101] Isopentenyl_diphosphate + all-trans-Hexaprenyl diphosphate → Diphosphate, Pyrophosphate + all-trans-Heptaprenyl diphosphate in the chloroplast. trans-hexaprenyltranstransferase (EC 2.5.1.-), encoded by At4g36810 or At1g78510 or At3g14530 or At2g18620 or At3g29430 or At3g14550 or At1g22940 or At3g14510 or At3g32040. KEGG R05612; MetaNetX MNXR145196. Imported from aragem model, gpr from Uniprot
- [PR0101] Isopentenyl_diphosphate + all-trans-Heptaprenyl diphosphate → Diphosphate, Pyrophosphate + all-trans-Octaprenyl diphosphate in the chloroplast. (E)-heptaprenyl-diphosphate:isopentenyl-diphosphate heptaprenyltranstransferase, encoded by At4g36810 or At1g78510 or At3g14530 or At2g18620 or At3g29430 or At3g14550 or At1g22940 or At3g14510 or At3g32040.
- [PR0101] Isopentenyl_diphosphate + all-trans-Octaprenyl diphosphate → Diphosphate, Pyrophosphate + all-trans-Nonaprenyl diphosphate in the chloroplast. (E)-octaprenyl-diphosphate:isopentenyl-diphosphate octaprenyltranstransferase (EC 2.5.1.-), encoded by At4g36810 or At1g78510 or At3g14530 or At2g18620 or At3g29430 or At3g14550 or At1g22940 or At3g14510 or At3g32040. KEGG R07267; MetaNetX MNXR110950. Imported from aragem model, gpr from Uniprot
- 3 H+, proton + 7 [PR0101] Isopentenyl_diphosphate + Geranyl_diphosphate → 7 Diphosphate, Pyrophosphate + all-trans-Nonaprenyl diphosphate in the chloroplast. geranyl-diphosphate:isopentenyl-diphosphate transtransferase (adding 7 isopentenyl units) (EC 2.5.1.84), encoded by Os05g0582300 or Os12g0271700. Rhea 27563, 27564; KEGG R09250; MetaNetX MNXR112685. Imported from aragem model, gpr from Uniprot
- Adenosine 5-triphosphate + H+, proton + dTMP → Adenosine 5-diphosphate + dTDP in the chloroplast. ATP:dTMP phosphotransferase (EC 2.7.4.12, 2.7.4.9), no gene assigned. Rhea 13517, 13518; KEGG R02094; MetaNetX MNXR97804. Imported from aragem model, gpr from Uniprot
- Adenosine 5-triphosphate + H+, proton + Deoxyuridine → Adenosine 5-diphosphate + dUMP in the chloroplast. ATP:deoxyuridine 5'-phosphotransferase (EC 2.7.1.145, 2.7.1.21), no gene assigned. Rhea 28206, 28207; KEGG R02099; MetaNetX MNXR97817. Imported from aragem model, gpr from Uniprot
- Nicotinamide adenine dinucleotide phosphate - reduced + H+, proton + 5,10-Methylenetetrahydrofolate + dUMP → Nicotinamide adenine dinucleotide phosphate + 5,6,7,8-Tetrahydrofolate + dTMP in the chloroplast. 5,10-methylenetetrahydrofolate,NADPH:dUMP C-methyltransferase (EC 2.1.1.148), encoded by GRMZM2G003109_T01.CDS or GRMZM2G161337_T02.CDS or GRMZM2G161337_T01.CDS or GRMZM2G161337_T03.CDS or AC206201.3_FGT004.CDS. Rhea 29043, 29044; KEGG R06613; MetaNetX MNXR188918. Evidence and GPR from Uniprot or BRENDA
- Nicotinamide adenine dinucleotide + Coenzyme A + Acetaldehyde ⇌ Nicotinamide adenine dinucleotide - reduced + [FA0705] CoA 2:0 [Acetyl coenzyme A] + H+, proton in the chloroplast. acetaldehyde:NAD+ oxidoreductase (CoA-acetylating) (EC 1.2.1.10), no gene assigned. Rhea 23288, 23289; KEGG R00228; MetaNetX MNXR190509. Imported from aragem model, gpr from Uniprot
- Nicotinamide adenine dinucleotide phosphate - reduced + H+, proton + Thioredoxin disulfide → Nicotinamide adenine dinucleotide phosphate + Thioredoxin in the chloroplast. NADPH:oxidized-thioredoxin oxidoreductase (EC 1.8.1.9), encoded by At2g41680. KEGG R02016; MetaNetX MNXR146527.
- O-Acetyl-L-serine + Thiosulfate + Thioredoxin ⇌ Acetate + 2 H+, proton + Sulfite + Cysteine + Thioredoxin disulfide in the chloroplast. O3-acetyl-L-serine:thiosulfate 2-amino-2-carboxyethyltransferase (reducing, L-cysteine-forming); (EC 2.5.1.47), encoded by At2g43750. KEGG R04859; MetaNetX MNXR152928.
- O2, oxygen + 2 H+, proton + 2 Reduced ferredoxin + Pheophorbide a → H2O, water + 2 Oxidized ferredoxin + Epoxypheophorbide a in the chloroplast. R11227 (EC 1.14.15.17), encoded by At3g44880. KEGG R11227; MetaNetX MNXR151037. Imported from aragem model, gpr from Uniprot
- H2O, water + 2 Nicotinamide adenine dinucleotide + L-histidinol → 2 Nicotinamide adenine dinucleotide - reduced + 2 H+, proton + L-Histidine in the chloroplast. L-histidinol:NAD+ oxidoreductase (EC 1.1.1.23), encoded by At5g63890. Rhea 20641, 20642; KEGG R01158; MetaNetX MNXR100587. Imported from aragem model, gpr from Uniprot
- 2 H+, proton + 2 Reduced ferredoxin + Thioredoxin disulfide → 2 Oxidized ferredoxin + Thioredoxin in the chloroplast. ferredoxin:thioredoxin disulfide oxidoreductase (EC 1.8.7.2), encoded by At2g04700. KEGG R09502; MetaNetX MNXR153626.
- Uridine diphosphate + Thioredoxin → H2O, water + dUDP + Thioredoxin disulfide in the chloroplast. 2'-deoxyuridine 5'-diphosphate:oxidized-thioredoxin 2'-oxidoreductase (EC 1.17.4.1), no gene assigned. KEGG R02018; MetaNetX MNXR146333. Evidence and GPR from Uniprot or BRENDA
- H2O, water + 1D-myo-Inositol 3-phosphate → Orthophosphate + 2 H+, proton + myo-Inositol in the chloroplast. 1D-myo-inositol 3-phosphate phosphohydrolase (EC 3.1.3.25), encoded by At1g31190 or At4g39120. Rhea 30739, 30740; KEGG R01187; MetaNetX MNXR195409. Imported from aragem model, gpr from Uniprot
- 3 Nicotinamide adenine dinucleotide phosphate - reduced + 3 O2, oxygen + 2 H+, proton + Magnesium protoporphyrin monomethyl ester → 5 H2O, water + 3 Nicotinamide adenine dinucleotide phosphate + Divinylprotochlorophyllide in the chloroplast. magnesium-protoporphyrin-IX 13-monomethyl ester,NADPH:oxygen oxidoreductase (hydroxylating) (EC 1.14.13.81), encoded by At3g56940. KEGG R10068; MetaNetX MNXR151216. Imported from aragem model, gpr from Uniprot
- H2O, water + 5,10-Methenyltetrahydrofolate + 5-phosphoribosylglycineamide → 2 H+, proton + 5,6,7,8-Tetrahydrofolate + 5-phosphoribosyl-formylglycinamide in the chloroplast. rxn03005 (EC 2.1.2.2), encoded by At1g31220. Rhea 31131, 31132; KEGG R04326; MetaNetX MNXR166698. Imported from aragem model, gpr from Uniprot
- 3 H+, proton + Geranylgeranyl_diphosphate → 9alpha-Copalyl diphosphate in the chloroplast. 9alpha-copalyl-diphosphate lyase (decyclizing) (EC 5.5.1.14), encoded by Os04g0178300. Rhea 25524, 25525; KEGG R06312; MetaNetX MNXR110132. Imported from aragem model, gpr from Uniprot
- 9alpha-Copalyl diphosphate → Diphosphate, Pyrophosphate + 3 H+, proton + 9beta-Pimara-7,15-diene in the chloroplast. 9alpha-copalyl-diphosphate diphosphate-lyase (9beta-pimara-7,15-diene-forming) (EC 4.2.3.35), encoded by Os04g0179700. Rhea 25560, 25561; KEGG R09117; MetaNetX MNXR112557. Imported from aragem model, gpr from Uniprot
- 3 H+, proton + Geranylgeranyl_diphosphate → ent-Copalyl diphosphate in the chloroplast. ent-copalyl-diphosphate lyase (EC 5.5.1.13), encoded by At4g02780. Rhea 14841, 14842; KEGG R02068; MetaNetX MNXR107295. Imported from aragem model, gpr from Uniprot
- ent-Copalyl diphosphate → Diphosphate, Pyrophosphate + 3 H+, proton + (+)-Sandaracopimaradiene in the chloroplast. ent-copalyl-diphosphate diphosphate-lyase [ent-sandaracopimara-8(14),15-diene-forming] (EC 4.2.3.29), encoded by Os12g0491800. Rhea 25536, 25537; KEGG R09120; MetaNetX MNXR112560. Imported from aragem model, gpr from Uniprot
- Nicotinamide adenine dinucleotide phosphate - reduced + H+, proton + GDP-4-dehydro-6-deoxy-D-mannose → Nicotinamide adenine dinucleotide phosphate + GDP-L-fucose in the chloroplast. GDP-L-fucose:NADP+ 4-oxidoreductase (3,5-epimerizing) (EC 1.1.1.271), encoded by A0A7G2DUG9. Rhea 18885, 18886; KEGG R05692; MetaNetX MNXR198692. Imported from aragem model, gpr from Uniprot
- Guanosine triphosphate + H+, proton + D-Mannose 1-phosphate → Diphosphate, Pyrophosphate + GDP-mannose in the chloroplast. GTP:alpha-D-mannose-1-phosphate guanylyltransferase (EC 2.7.7.13), no gene assigned. Rhea 15229, 15230; KEGG R00885; MetaNetX MNXR145509. Imported from aragem model, gpr from Uniprot
- GDP-mannose → H2O, water + GDP-4-dehydro-6-deoxy-D-mannose in the chloroplast. GDP-alpha-D-mannose 4,6-hydro-lyase (GDP-4-dehydro-alpha-D-rhamnose-forming); (EC 4.2.1.47), encoded by Potri.005G116200 or Potri.007G013900 or At5g66280. Rhea 23820, 23821; KEGG R00888; MetaNetX MNXR189638. Evidence and GPR from Uniprot or BRENDA
- H2O, water + Sucrose → alpha-D-Glucose + D-Fructose in the chloroplast. sucrose alpha-glucohydrolase (EC 3.2.1.20, 3.2.1.26, 3.2.1.48), encoded by At5g22510. Rhea 33795, 33796; KEGG R00802; MetaNetX MNXR146364. Imported from aragem model, gpr from Uniprot
- Malate ⇌ H2O, water + Fumarate in the chloroplast. (S)-malate hydro-lyase (fumarate-forming) (EC 4.2.1.2), encoded by A0A178U603. Rhea 12460, 12461; KEGG R01082; MetaNetX MNXR99705. Imported from aragem model, gpr from Uniprot
- H2O, water + O2, oxygen + Sulfite → Hydrogen peroxide + Sulfate in the chloroplast. sulfite:oxygen oxidoreductase (EC 1.8.3.1), no gene assigned. Rhea 24600, 24601; KEGG R00533; MetaNetX MNXR104649. Imported from aragem model, gpr from Uniprot
- H2O, water + ADP-ribose → Adenosine 5-monophosphate + 2 H+, proton + alpha-D-Ribose 1-phosphate in the chloroplast. rxn01375 (EC 3.6.1.21), encoded by At4g11980. KEGG R01885; MetaNetX MNXR132688. Imported from aragem model, gpr from Uniprot
- Nicotinamide adenine dinucleotide - reduced + H+, proton + Quinone → Nicotinamide adenine dinucleotide + Hydroquinone in the chloroplast. NADH:quinone oxidoreductase (EC 1.6.5.2, 1.6.5.9), no gene assigned. KEGG R07358; MetaNetX MNXR111019. Evidence and GPR from Uniprot or BRENDA
- O2, oxygen + 2 Hydroquinone → 2 H2O, water + 2 Quinone in the chloroplast. Alternative NAD(P)H-ubiquinone oxidoreductase, encoded by At4g22260.
- H2O, water + Cyanoglycoside → Glucose + Cyanohydrin in the chloroplast. cyanoglycoside glucohydrolase (EC 3.2.1.21), encoded by Q41761 or P49235. KEGG R04949; MetaNetX MNXR149042. Imported from aragem model, gpr from Uniprot
- UDP-Glucose + Cyanohydrin → Uridine diphosphate + H+, proton + Cyanoglycoside in the chloroplast. UDPglucose:(S)-4-hydroxymandelonitrile beta-D-glucosyltransferase (EC 2.4.1.178, 2.4.1.63, 2.4.1.85), no gene assigned. KEGG R04948; MetaNetX MNXR152403. Imported from aragem model, gpr from Uniprot
- Nicotinamide adenine dinucleotide phosphate - reduced + H+, proton + Quinone → Nicotinamide adenine dinucleotide phosphate + Hydroquinone in the chloroplast. NADPH:quinone oxidoreductase (EC 1.6.5.10, 1.6.5.2), no gene assigned. KEGG R07359; MetaNetX MNXR111020. Evidence and GPR from Uniprot or BRENDA
- Nicotinamide adenine dinucleotide phosphate + 5,6-Dihydrouracil ⇌ Nicotinamide adenine dinucleotide phosphate - reduced + H+, proton + Uracil in the chloroplast. 5,6-Dihydrouracil:NADP+ oxidoreductase (EC 1.3.1.2), encoded by At3g17810. Rhea 18093, 18094; KEGG R00978; MetaNetX MNXR198955.
- 3 H+, proton + [PR0101] Isopentenyl_diphosphate + Dimethylallyl_diphosphate → Diphosphate, Pyrophosphate + Neryl diphosphate in the chloroplast. dimethylallyl-diphosphate:isopentenyl-diphosphate dimethylallylcistransferase (EC 2.5.1.142, 2.5.1.28, 2.5.1.92), encoded by C1K5M2. Rhea 11328, 11329; KEGG R01659; MetaNetX MNXR107110. Evidence and GPR from Uniprot or BRENDA
- Guanosine diphosphate + 3 H+, proton + Thioredoxin → H2O, water + dGDP + Thioredoxin disulfide in the chloroplast. 2'-deoxyguanosine 5'-diphosphate:oxidized-thioredoxin 2'-oxidoreductase (EC 1.17.4.1), no gene assigned. KEGG R02019; MetaNetX MNXR146321. Evidence and GPR from Uniprot or BRENDA
- H2O, water + Geranyl_diphosphate → Diphosphate, Pyrophosphate + (+)-Linalool in the chloroplast. geranyl-diphosphate diphosphate-lyase [(3S)-linalool-forming] (EC 4.2.3.25), encoded by At1g61680. Rhea 24116, 24117; KEGG R07631; MetaNetX MNXR191299. Evidence and GPR from Uniprot or BRENDA
- H2O, water + 2-Iminopropanoate → Ammonia + Pyruvate in the chloroplast. 2-iminopropanoate aminohydrolase (EC 3.5.99.10, 4.1.99.1, 4.1.99.2, 4.3.1.17), encoded by P25306. Rhea 40671, 40672; KEGG R11099; MetaNetX MNXR114399. Evidence and GPR from Uniprot or BRENDA
- H2O, water + Nicotinamide adenine dinucleotide + Methylglyoxal → Nicotinamide adenine dinucleotide - reduced + Pyruvate + 2 H+, proton in the chloroplast. pyruvaldehyde:NAD+ oxidoreductase; (EC 1.2.1.22, 1.2.1.23), encoded by GRMZM2G060800_T02.CDS or GRMZM2G060800_T01.CDS. Rhea 52004, 52005; KEGG R00203; MetaNetX MNXR106430. Evidence and GPR from Uniprot or BRENDA
- 3 H+, proton + CDP + Thioredoxin → H2O, water + dCDP + Thioredoxin disulfide in the chloroplast. 2'-deoxycytidine diphosphate:oxidized-thioredoxin 2'-oxidoreductase (EC 1.17.4.1), no gene assigned. KEGG R02024; MetaNetX MNXR146327. Evidence and GPR from Uniprot or BRENDA
- H2O, water + Nicotinamide adenine dinucleotide phosphate + Methylglyoxal → Nicotinamide adenine dinucleotide phosphate - reduced + Pyruvate + 2 H+, proton in the chloroplast. 2-oxopropanal:NADP+ oxidoreductase (EC 1.2.1.49), encoded by GRMZM2G060800_T02.CDS or GRMZM2G060800_T01.CDS. KEGG R00205; MetaNetX MNXR95787. Evidence and GPR from Uniprot or BRENDA
- H2O, water + Nicotinamide adenine dinucleotide + H+, proton + Inosine 5-Monophosphate ⇌ Nicotinamide adenine dinucleotide - reduced + Xanthosine 5'-phosphate in the chloroplast. IMP:NAD+ oxidoreductase (EC 1.1.1.205), encoded by GRMZM2G035042_T01.CDS. Rhea 11708, 11709; KEGG R01130; MetaNetX MNXR188253. Evidence and GPR from Uniprot or BRENDA
- Adenosine 5-triphosphate + Ammonia + Xanthosine 5'-phosphate → Diphosphate, Pyrophosphate + Adenosine 5-monophosphate + 2 H+, proton + GMP in the chloroplast. xanthosine-5'-phosphate:ammonia ligase (AMP-forming) (EC 6.3.5.2), no gene assigned. Rhea 18301, 18302; KEGG R01230; MetaNetX MNXR188147. Evidence and GPR from Uniprot or BRENDA
- 2 H+, proton + D-Mannose 6-phosphate ⇌ D-Mannose 1-phosphate in the chloroplast. D-mannose 6-phosphate 1,6-phosphomutase (EC 5.4.2.8), encoded by GRMZM2G067908_T02.CDS or GRMZM2G069676_T02.CDS or GRMZM2G067908_T01.CDS or GRMZM2G069676_T03.CDS or GRMZM2G069676_T01.CDS. Rhea 11140, 11141; KEGG R01818; MetaNetX MNXR145703. Evidence and GPR from Uniprot or BRENDA
- Guanosine diphosphate + H+, proton + D-Mannose 1-phosphate → Orthophosphate + GDP-mannose in the chloroplast. GDP:D-mannose-1-phosphate guanylyltransferase (EC 2.7.7.22), encoded by Potri.008G060100 or Potri.010G198800 or Potri.008G006700 or Potri.006G090300 or Potri.001G355600 or Potri.011G087200 or Potri.017G126100. Rhea 12905, 12906; KEGG R00883; MetaNetX MNXR145513. Evidence and GPR from Uniprot or BRENDA
- 3 H+, proton + 3 [PR0101] Isopentenyl_diphosphate + [PR010301] trans_trans-Farnesyl_diphosphate → 3 Diphosphate, Pyrophosphate + all-trans-Hexaprenyl diphosphate in the chloroplast. (2E,6E)-farnesyl-diphosphate:isopentenyl-diphosphate farnesyltranstransferase (adding 3 isopentenyl units) (EC 2.5.1.83), encoded by GRMZM2G112728_T05.CDS or GRMZM2G163809_T05.CDS or GRMZM2G112728_T03.CDS or GRMZM2G115077_T01.CDS or GRMZM2G112728_T01.CDS or GRMZM2G163809_T03.CDS or GRMZM2G163809_T06.CDS or GRMZM2G112728_T06.CDS or GRMZM2G112728_T04.CDS or GRMZM2G163809_T04.CDS or GRMZM2G112728_T02.CDS or GRMZM2G163809_T01.CDS or GRMZM2G163809_T02.CDS. Rhea 27559, 27560; KEGG R09245; MetaNetX MNXR112682. Evidence and GPR from Uniprot or BRENDA